Pathway: Microbial metabolism in diverse environments - Rhodobiaceae bacterium SMS8 (part 2 of 2)
KEGG pathway rbs01120
Organism: Rhodobiaceae bacterium SMS8 (Prokaryotes > Bacteria > Alphaproteobacteria > unclassified Rhodobiaceae)
The steps and any description are KEGG's general ones. This genome's genes are matched to them by orthology.
Only part of this genome's gene assignments is listed here.

## Further reactions
* Succinate semialdehyde <=> Succinate. Succinate semialdehyde + NAD+ + H2O <=> Succinate + NADH + H+ (R00713, EC 1.2.1.16). Catalysed by succinate-semialdehyde dehydrogenase / glutarate-semialdehyde dehydrogenase: davD.
* Succinate semialdehyde <=> Succinate. Succinate semialdehyde + NADP+ + H2O <=> Succinate + NADPH + H+ (R00714, EC 1.2.1.16, 1.2.1.79). Catalysed by succinate-semialdehyde dehydrogenase / glutarate-semialdehyde dehydrogenase: davD.
* (S)-3-Hydroxybutanoyl-CoA <=> Acetoacetyl-CoA. (S)-3-Hydroxybutanoyl-CoA + NADP+ <=> Acetoacetyl-CoA + NADPH + H+ (R01976, EC 1.1.1.157). Catalysed by 3-hydroxybutyryl-CoA dehydrogenase: mmgB.
* Adipyl-CoA <=> 5-Carboxy-2-pentenoyl-CoA. Adipyl-CoA + FAD <=> 5-Carboxy-2-pentenoyl-CoA + FADH2 (R06943, EC 1.3.99.-). Catalysed by acyl-CoA dehydrogenase: mmgC (RHODOSMS8_00596).
* L-Glutamate <=> L-Glutamine. 2 L-Glutamate + NADP+ <=> L-Glutamine + 2-Oxoglutarate + NADPH + H+ (R00114, EC 1.4.1.13). Catalysed by glutamate synthase (NADPH) large chain: gltB; glutamate synthase (NADPH) small chain: gltD.
* 2-Oxoglutarate <=> Succinyl-CoA. 2-Oxoglutarate + CoA + NAD+ <=> Succinyl-CoA + CO2 + NADH + H+ (R08549, EC 1.2.1.105). Catalysed by 2-oxoglutarate dehydrogenase E1 component: sucA (RHODOSMS8_02835); dihydrolipoyl dehydrogenase: lpdC, lpd3; 2-oxoglutarate dehydrogenase E2 component (dihydrolipoamide succinyltransferase): sucB (RHODOSMS8_02834).
* 4-Aminobutanoate <=> Succinate semialdehyde. 4-Aminobutanoate + Pyruvate <=> Succinate semialdehyde + L-Alanine (R10178, EC 2.6.1.96). Catalysed by 4-aminobutyrate---pyruvate transaminase: RHODOSMS8_00357.
* 5-Aminolevulinate <=> Porphobilinogen. 2 5-Aminolevulinate <=> Porphobilinogen + 2 H2O (R00036, EC 4.2.1.24). Catalysed by porphobilinogen synthase: hemB (RHODOSMS8_01240).
* Porphobilinogen <=> Hydroxymethylbilane. 4 Porphobilinogen + H2O <=> Hydroxymethylbilane + 4 Ammonia (R00084, EC 2.5.1.61). Catalysed by hydroxymethylbilane synthase: hemC (RHODOSMS8_02992).
* Uroporphyrinogen III <=> Precorrin 2. 2 S-Adenosyl-L-methionine + Uroporphyrinogen III <=> 2 S-Adenosyl-L-homocysteine + Precorrin 2 (R03194, EC 2.1.1.107). Catalysed by uroporphyrin-III C-methyltransferase: cobA (RHODOSMS8_00574).
* Isocitrate <=> Glyoxylate. Isocitrate <=> Succinate + Glyoxylate (R00479, EC 4.1.3.1). Catalysed by isocitrate/methylisocitrate lyase: icl (RHODOSMS8_00108).
* 3-Phospho-D-glycerate <=> 3-Phosphonooxypyruvate. 3-Phospho-D-glycerate + NAD+ <=> 3-Phosphonooxypyruvate + NADH + H+ (R01513, EC 1.1.1.95). Catalysed by D-3-phosphoglycerate dehydrogenase / 2-oxoglutarate reductase: serA (RHODOSMS8_02186).
* D-Fructose 6-phosphate <=> D-Fructose 1,6-bisphosphate. Diphosphate + D-Fructose 6-phosphate <=> Orthophosphate + D-Fructose 1,6-bisphosphate (R00764, EC 2.7.1.90). Catalysed by ATP-dependent phosphofructokinase / diphosphate-dependent phosphofructokinase: pfp.
* D-Ribose 5-phosphate <=> 5-Phospho-alpha-D-ribose 1-diphosphate. ATP + D-Ribose 5-phosphate <=> AMP + 5-Phospho-alpha-D-ribose 1-diphosphate (R01049, EC 2.7.6.1). Catalysed by ribose-phosphate pyrophosphokinase: prs (RHODOSMS8_02045).
* D-Lysine <=> 6-Amino-2-oxohexanoate. D-Lysine + 2-Oxo acid <=> 6-Amino-2-oxohexanoate + D-Amino acid (R02851, EC 2.6.1.21). Catalysed by D-alanine transaminase: dat (RHODOSMS8_00946).
* L-Serine <=> O-Acetyl-L-serine. L-Serine + Acetyl-CoA <=> O-Acetyl-L-serine + CoA (R00586, EC 2.3.1.30). Catalysed by serine O-acetyltransferase: cysE (RHODOSMS8_01551).
* Hydrogen sulfide + O-Acetyl-L-serine <=> Acetate + L-Cysteine. O-Acetyl-L-serine + Hydrogen sulfide <=> L-Cysteine + Acetate (R00897, EC 2.5.1.47). Catalysed by cysteine synthase: cysK (RHODOSMS8_01130), cysK1 (RHODOSMS8_03236).
* L-Serine <=> 5,10-Methylenetetrahydromethanopterin. L-Serine + 5,6,7,8-Tetrahydromethanopterin <=> 5,10-Methylenetetrahydromethanopterin + Glycine + H2O (R09099, EC 2.1.2.1). Catalysed by glycine hydroxymethyltransferase: glyA, glyA2.
* 2-Phospho-D-glycerate <=> 3-Phospho-D-glycerate (R01518, EC 5.4.2.11, 5.4.2.12). Catalysed by 2,3-bisphosphoglycerate-dependent phosphoglycerate mutase: gpmA (RHODOSMS8_03149); 2,3-bisphosphoglycerate-independent phosphoglycerate mutase: gpmI (RHODOSMS8_02816).
* alpha-D-Glucose 6-phosphate <=> beta-D-Fructose 6-phosphate (R02740, EC 5.3.1.9). Catalysed by glucose-6-phosphate isomerase: pgi.
* Methylamine <=> Formaldehyde. Methylamine + H2O + 2 Amicyanin <=> Formaldehyde + Ammonia + 2 Reduced amicyanin + 2 H+ (R00606, EC 1.4.9.1). Catalysed by methylamine dehydrogenase light chain: aauA (RHODOSMS8_03492); methylamine dehydrogenase heavy chain: aauB (RHODOSMS8_03495).
* S-(Hydroxymethyl)glutathione <=> S-Formylglutathione. S-(Hydroxymethyl)glutathione + NAD+ <=> S-Formylglutathione + NADH + H+ (R06983, EC 1.1.1.284). Catalysed by S-(hydroxymethyl)glutathione dehydrogenase / alcohol dehydrogenase: RHODOSMS8_01104, flhA (RHODOSMS8_01856).
* Methylamine <=> N-Methyl-L-glutamate. Methylamine + L-Glutamate <=> Ammonia + N-Methyl-L-glutamate (R01586, EC 2.1.1.21). Catalysed by methylamine---glutamate N-methyltransferase subunit C: gltA (RHODOSMS8_03430).
* L-Aspartate 4-semialdehyde <=> (2S,4S)-4-Hydroxy-2,3,4,5-tetrahydrodipicolinate. L-Aspartate 4-semialdehyde + Pyruvate <=> (2S,4S)-4-Hydroxy-2,3,4,5-tetrahydrodipicolinate + H2O (R10147, EC 4.3.3.7). Catalysed by 4-hydroxy-tetrahydrodipicolinate synthase: dapA (RHODOSMS8_01285).
* Pimeloyl-CoA <=> 6-Carboxyhex-2-enoyl-CoA. Pimeloyl-CoA + NAD+ <=> 6-Carboxyhex-2-enoyl-CoA + NADH + H+ (R05311, EC 1.3.1.62). Catalysed by pimeloyl-CoA dehydrogenase small subunit: bcd (RHODOSMS8_00578).
* 3-Hydroxypimeloyl-CoA <=> 3-Oxopimeloyl-CoA. 3-Hydroxypimeloyl-CoA + NAD+ <=> 3-Oxopimeloyl-CoA + NADH + H+ (R05305, EC 1.1.1.35). Catalysed by 3-hydroxyacyl-CoA dehydrogenase: fadJ.
* Ammonia <=> L-Glutamine. ATP + L-Glutamate + Ammonia <=> ADP + Orthophosphate + L-Glutamine (R00253, EC 6.3.1.2). Catalysed by glutamine synthetase: puuA (RHODOSMS8_00547), glnA (RHODOSMS8_00818), ipuC (RHODOSMS8_01365), puuA (RHODOSMS8_03076).
* Acrylic acid <=> Acrylamide. Acrylic acid + Ammonia <=> Acrylamide + H2O (R05551, EC 3.5.1.4). Catalysed by amidase: aam (RHODOSMS8_00358), nylA (RHODOSMS8_01075).
* Acrylamide <=> Acrylonitrile. Acrylamide <=> Acrylonitrile + H2O (R05379, EC 4.2.1.84). Catalysed by nitrile hydratase subunit alpha: nthA (RHODOSMS8_03179); nitrile hydratase subunit beta: nthB (RHODOSMS8_03178).
* 3'-Phosphoadenylyl sulfate <=> Adenylyl sulfate. 3'-Phosphoadenylyl sulfate + H2O <=> Adenylyl sulfate + Orthophosphate (R00508, EC 3.1.3.7). Catalysed by 3'(2'), 5'-bisphosphate nucleotidase: cysQ (RHODOSMS8_02152).
* O-Succinyl-L-homoserine + Hydrogen sulfide <=> L-Homocysteine + Succinate (R01288, EC 2.5.1.-). Catalysed by O-succinylhomoserine sulfhydrylase: metZ (RHODOSMS8_03672).
* 3-Oxoadipate <=> 2-Maleylacetate. 3-Oxoadipate + NAD+ <=> 2-Maleylacetate + NADH + H+ (R02988, EC 1.3.1.32). Catalysed by maleylacetate reductase: tfdF (RHODOSMS8_02733).
* 3-Oxoadipate <=> 2-Maleylacetate. 3-Oxoadipate + NADP+ <=> 2-Maleylacetate + NADPH + H+ (R02989, EC 1.3.1.32). Catalysed by maleylacetate reductase: tfdF.
* Thiosulfate <=> Sulfite. Thiosulfate + Cyanide ion <=> Sulfite + Thiocyanate (R01931, EC 2.8.1.1). Catalysed by thiosulfate/3-mercaptopyruvate sulfurtransferase: sseA (RHODOSMS8_00585), sseA (RHODOSMS8_01131).
* D-Glucose 1-phosphate <=> UDP-glucose. UTP + D-Glucose 1-phosphate <=> Diphosphate + UDP-glucose (R00289, EC 2.7.7.9). Catalysed by UTP--glucose-1-phosphate uridylyltransferase: gtaB (RHODOSMS8_02375).
* UDP-glucose <=> UDP-glucuronate. UDP-glucose + H2O + 2 NAD+ <=> UDP-glucuronate + 2 NADH + 2 H+ (R00286, EC 1.1.1.22). Catalysed by UDPglucose 6-dehydrogenase: rkpK (RHODOSMS8_03299).
* O-Phospho-L-serine <=> L-Serine. O-Phospho-L-serine + H2O <=> L-Serine + Orthophosphate (R00582, EC 3.1.3.3). Catalysed by phosphoserine phosphatase: serB (RHODOSMS8_01847); phosphoserine phosphatase: cobC (RHODOSMS8_01023).
* Ethanol <=> Acetaldehyde. Ethanol + NAD+ <=> Acetaldehyde + NADH + H+ (R00754, EC 1.1.1.1). Catalysed by S-(hydroxymethyl)glutathione dehydrogenase / alcohol dehydrogenase: RHODOSMS8_01104, flhA; alcohol dehydrogenase, propanol-preferring: adhT (RHODOSMS8_00690).
* D-Fructose 1-phosphate <=> Glycerone phosphate. D-Fructose 1-phosphate <=> Glycerone phosphate + D-Glyceraldehyde (R02568, EC 4.1.2.13). Catalysed by fructose-bisphosphate aldolase, class II: fba.
* alpha-D-Glucose <=> beta-D-Glucose (R01602, EC 5.1.3.3). Catalysed by aldose 1-epimerase: RHODOSMS8_03406.
* beta-D-Glucose <=> beta-D-Glucose 6-phosphate. ATP + beta-D-Glucose <=> ADP + beta-D-Glucose 6-phosphate (R01600, EC 2.7.1.2). Catalysed by glucokinase: glk (RHODOSMS8_03598).
* alpha-D-Glucose <=> alpha-D-Glucose 6-phosphate. ATP + alpha-D-Glucose <=> ADP + alpha-D-Glucose 6-phosphate (R01786, EC 2.7.1.2). Catalysed by glucokinase: glk.
* D-Glucose 1-phosphate <=> alpha-D-Glucose 6-phosphate (R00959, EC 5.4.2.2). Catalysed by phosphomannomutase / phosphoglucomutase: algC (RHODOSMS8_00570).
* myo-Inositol <=> 2,4,6/3,5-Pentahydroxycyclohexanone. myo-Inositol + NAD+ <=> 2,4,6/3,5-Pentahydroxycyclohexanone + NADH + H+ (R01183, EC 1.1.1.18). Catalysed by myo-inositol 2-dehydrogenase / D-chiro-inositol 1-dehydrogenase: iolX (RHODOSMS8_03780).
* L-Homoserine <=> O-Phospho-L-homoserine. ATP + L-Homoserine <=> ADP + O-Phospho-L-homoserine (R01771, EC 2.7.1.39). Catalysed by homoserine kinase type II: thrB (RHODOSMS8_00229).
* O-Phospho-L-homoserine <=> L-Threonine. O-Phospho-L-homoserine + H2O <=> L-Threonine + Orthophosphate (R01466, EC 4.2.3.1). Catalysed by threonine synthase: thrC (RHODOSMS8_00221).
* L-Threonine <=> Glycine. L-Threonine <=> Glycine + Acetaldehyde (R00751, EC 4.1.2.48). Catalysed by threonine aldolase: ltaE (RHODOSMS8_02398).
* L-Homoserine <=> L-Aspartate 4-semialdehyde. L-Homoserine + NAD+ <=> L-Aspartate 4-semialdehyde + NADH + H+ (R01773, EC 1.1.1.3). Catalysed by homoserine dehydrogenase: hom (RHODOSMS8_01191).
* L-Homoserine <=> L-Aspartate 4-semialdehyde. L-Homoserine + NADP+ <=> L-Aspartate 4-semialdehyde + NADPH + H+ (R01775, EC 1.1.1.3). Catalysed by homoserine dehydrogenase: hom.
* L-Homoserine <=> O-Succinyl-L-homoserine. Succinyl-CoA + L-Homoserine <=> CoA + O-Succinyl-L-homoserine (R01777, EC 2.3.1.46). Catalysed by homoserine O-acetyltransferase/O-succinyltransferase: metX (RHODOSMS8_02689).
* L-Rhamnonate <=> 2-Dehydro-3-deoxy-L-rhamnonate. L-Rhamnonate <=> 2-Dehydro-3-deoxy-L-rhamnonate + H2O (R03774, EC 4.2.1.90). Catalysed by L-rhamnonate dehydratase: RHODOSMS8_00077.
* N-Succinyl-LL-2,6-diaminoheptanedioate <=> LL-2,6-Diaminoheptanedioate. N-Succinyl-LL-2,6-diaminoheptanedioate + H2O <=> Succinate + LL-2,6-Diaminoheptanedioate (R02734, EC 3.5.1.18). Catalysed by succinyl-diaminopimelate desuccinylase: dapE (RHODOSMS8_03584).
* LL-2,6-Diaminoheptanedioate <=> meso-2,6-Diaminoheptanedioate (R02735, EC 5.1.1.7). Catalysed by diaminopimelate epimerase: dapF (RHODOSMS8_02885).
* meso-2,6-Diaminoheptanedioate <=> L-Lysine. meso-2,6-Diaminoheptanedioate <=> L-Lysine + CO2 (R00451, EC 4.1.1.20). Catalysed by diaminopimelate decarboxylase: lysA (RHODOSMS8_02676).
* L-Fuculose 1-phosphate <=> (S)-Lactaldehyde + Glycerone phosphate. L-Fuculose 1-phosphate <=> Glycerone phosphate + (S)-Lactaldehyde (R02262, EC 4.1.2.17). Catalysed by L-fuculose-phosphate aldolase: fucA (RHODOSMS8_02056).
* 2-Carboxy-2,5-dihydro-5-oxofuran-2-acetate <=> 2-Oxo-2,3-dihydrofuran-5-acetate. 2-Carboxy-2,5-dihydro-5-oxofuran-2-acetate <=> 2-Oxo-2,3-dihydrofuran-5-acetate + CO2 (R03470, EC 4.1.1.44). Catalysed by 4-carboxymuconolactone decarboxylase: RHODOSMS8_02423.
* (2E)-5-Methylhexa-2,4-dienoyl-CoA <=> 3-Hydroxy-5-methylhex-4-enoyl-CoA. (2E)-5-Methylhexa-2,4-dienoyl-CoA + H2O <=> 3-Hydroxy-5-methylhex-4-enoyl-CoA (R08093, EC 4.2.1.17). Catalysed by enoyl-CoA hydratase: echA8.
* 2-Chloromaleylacetate <=> 2-Maleylacetate. 2-Chloromaleylacetate + NADH <=> 2-Maleylacetate + NAD+ + Cl- (R05355, EC 1.3.1.32). Catalysed by maleylacetate reductase: tfdF.
* O-Phospho-L-serine <=> 3-Phosphonooxypyruvate. O-Phospho-L-serine + 2-Oxoglutarate <=> 3-Phosphonooxypyruvate + L-Glutamate (R04173, EC 2.6.1.52). Catalysed by phosphoserine aminotransferase: serC (RHODOSMS8_02187).
* 2,3,4,5-Tetrahydrodipicolinate <=> (2S,4S)-4-Hydroxy-2,3,4,5-tetrahydrodipicolinate. 2,3,4,5-Tetrahydrodipicolinate + NAD+ + H2O <=> (2S,4S)-4-Hydroxy-2,3,4,5-tetrahydrodipicolinate + NADH + H+ (R04198, EC 1.17.1.8). Catalysed by 4-hydroxy-tetrahydrodipicolinate reductase: dapB (RHODOSMS8_03150).
* 2,3,4,5-Tetrahydrodipicolinate <=> (2S,4S)-4-Hydroxy-2,3,4,5-tetrahydrodipicolinate. 2,3,4,5-Tetrahydrodipicolinate + NADP+ + H2O <=> (2S,4S)-4-Hydroxy-2,3,4,5-tetrahydrodipicolinate + NADPH + H+ (R04199, EC 1.17.1.8). Catalysed by 4-hydroxy-tetrahydrodipicolinate reductase: dapB.
* 2-Bromomaleylacetate <=> 2-Maleylacetate. 2-Bromomaleylacetate + NADH + H+ <=> 2-Maleylacetate + NAD+ + Bromide (R07781, EC 1.3.1.32). Catalysed by maleylacetate reductase: tfdF.
* 2,3,4,5-Tetrahydrodipicolinate <=> N-Succinyl-2-L-amino-6-oxoheptanedioate. Succinyl-CoA + 2,3,4,5-Tetrahydrodipicolinate + H2O <=> CoA + N-Succinyl-2-L-amino-6-oxoheptanedioate (R04365, EC 2.3.1.117). Catalysed by 2,3,4,5-tetrahydropyridine-2,6-dicarboxylate N-succinyltransferase: dapD (RHODOSMS8_03585).
* N-Succinyl-LL-2,6-diaminoheptanedioate <=> N-Succinyl-2-L-amino-6-oxoheptanedioate. N-Succinyl-LL-2,6-diaminoheptanedioate + 2-Oxoglutarate <=> N-Succinyl-2-L-amino-6-oxoheptanedioate + L-Glutamate (R04475, EC 2.6.1.17). Catalysed by acetylornithine/N-succinyldiaminopimelate aminotransferase: aruC (RHODOSMS8_03665); N-succinyldiaminopimelate aminotransferase: ybdL (RHODOSMS8_00820).
* 1,2-Dichloroethane <=> 2-Chloroethanol. 1,2-Dichloroethane + H2O <=> 2-Chloroethanol + Hydrochloric acid (R05284, EC 3.8.1.5). Catalysed by haloalkane dehalogenase: dhmA1 (RHODOSMS8_00756), dhmA (RHODOSMS8_01152), linB (RHODOSMS8_02659).
* Chloroacetaldehyde <=> Chloroacetic acid. Chloroacetaldehyde + NAD+ + H2O <=> Chloroacetic acid + NADH + H+ (R05286, EC 1.2.1.3). Catalysed by aldehyde dehydrogenase (NAD+): ald.
* trans-1,3-Dichloropropene <=> trans-3-Chloro-2-propene-1-ol. trans-1,3-Dichloropropene + H2O <=> trans-3-Chloro-2-propene-1-ol + Hydrochloric acid (R05367, EC 3.8.1.5). Catalysed by haloalkane dehalogenase: dhmA1, dhmA, linB.
* trans-3-Chloro-2-propene-1-ol <=> trans-3-Chloroallyl aldehyde. trans-3-Chloro-2-propene-1-ol + NAD+ <=> trans-3-Chloroallyl aldehyde + NADH + H+ (R05233, EC 1.1.1.1). Catalysed by S-(hydroxymethyl)glutathione dehydrogenase / alcohol dehydrogenase: RHODOSMS8_01104, flhA; alcohol dehydrogenase, propanol-preferring: adhT.
* trans-3-Chloroallyl aldehyde <=> trans-3-Chloroacrylic acid. trans-3-Chloroallyl aldehyde + H2O <=> trans-3-Chloroacrylic acid + 2 H+ (R05237, EC 1.2.1.3). Catalysed by aldehyde dehydrogenase (NAD+): ald.
* cis-1,3-Dichloropropene <=> cis-3-Chloro-2-propene-1-ol. cis-1,3-Dichloropropene + H2O <=> cis-3-Chloro-2-propene-1-ol + Hydrochloric acid (R05368, EC 3.8.1.5). Catalysed by haloalkane dehalogenase: dhmA1, dhmA, linB.
* cis-3-Chloro-2-propene-1-ol <=> cis-3-Chloroallyl aldehyde. cis-3-Chloro-2-propene-1-ol + NAD+ <=> cis-3-Chloroallyl aldehyde + NADH + H+ (R05234, EC 1.1.1.1). Catalysed by S-(hydroxymethyl)glutathione dehydrogenase / alcohol dehydrogenase: RHODOSMS8_01104, flhA; alcohol dehydrogenase, propanol-preferring: adhT.
* cis-3-Chloroallyl aldehyde <=> cis-3-Chloroacrylic acid. cis-3-Chloroallyl aldehyde + H2O <=> cis-3-Chloroacrylic acid + 2 H+ (R05238, EC 1.2.1.3). Catalysed by aldehyde dehydrogenase (NAD+): ald.
* 1,3,4,6-Tetrachloro-1,4-cyclohexadiene <=> 2,4,5-Trichloro-2,5-cyclohexadiene-1-ol. 1,3,4,6-Tetrachloro-1,4-cyclohexadiene + H2O <=> 2,4,5-Trichloro-2,5-cyclohexadiene-1-ol + Hydrochloric acid (R05369, EC 3.8.1.5). Catalysed by haloalkane dehalogenase: dhmA1, dhmA, linB.
* 2,4,5-Trichloro-2,5-cyclohexadiene-1-ol <=> 2,5-Dichloro-2,5-cyclohexadiene-1,4-diol. 2,4,5-Trichloro-2,5-cyclohexadiene-1-ol + H2O <=> 2,5-Dichloro-2,5-cyclohexadiene-1,4-diol + Hydrochloric acid (R05370, EC 3.8.1.5). Catalysed by haloalkane dehalogenase: dhmA1, dhmA, linB.
* Phenylpropanoate <=> cis-3-(Carboxy-ethyl)-3,5-cyclo-hexadiene-1,2-diol. Phenylpropanoate + Oxygen + NADH + H+ <=> cis-3-(Carboxy-ethyl)-3,5-cyclo-hexadiene-1,2-diol + NAD+ (R06782, EC 1.14.12.19). Catalysed by 3-phenylpropionate/trans-cinnamate dioxygenase ferredoxin reductase component: camA.
* Urea-1-carboxylate <=> CO2. Urea-1-carboxylate + H2O <=> 2 CO2 + 2 Ammonia (R00005, EC 3.5.1.54). Catalysed by allophanate hydrolase: atzF (RHODOSMS8_03365).
* Ferulate <=> Feruloyl-CoA. Ferulate + CoA + ATP <=> Feruloyl-CoA + Products of ATP breakdown (R05744, EC 6.2.1.34). Catalysed by trans-feruloyl-CoA synthase: lcfB (RHODOSMS8_00298).
* (R)-Limonene <=> Limonene-1,2-epoxide. (R)-Limonene + NADH + Oxygen + H+ <=> Limonene-1,2-epoxide + NAD+ + H2O (R06398, EC 1.14.13.107). Catalysed by limonene 1,2-monooxygenase: limB (RHODOSMS8_02624).
* Limonene-1,2-epoxide <=> Limonene-1,2-diol. Limonene-1,2-epoxide + H2O <=> Limonene-1,2-diol (R05784, EC 3.3.2.8). Catalysed by limonene-1,2-epoxide hydrolase: limA (RHODOSMS8_03307).
* 2,5-Dichloro-4-oxohex-2-enedioate <=> 2-Chloro-3-oxoadipate. 2,5-Dichloro-4-oxohex-2-enedioate + 2 NADH + 2 H+ <=> 2-Chloro-3-oxoadipate + Hydrochloric acid + 2 NAD+ (R06848, EC 1.3.1.32). Catalysed by maleylacetate reductase: tfdF.
* 1-Hydroxymethylnaphthalene <=> 1-Naphthaldehyde. 1-Hydroxymethylnaphthalene + NAD+ <=> 1-Naphthaldehyde + NADH + H+ (R06917, EC 1.1.1.1). Catalysed by S-(hydroxymethyl)glutathione dehydrogenase / alcohol dehydrogenase: RHODOSMS8_01104, flhA; alcohol dehydrogenase, propanol-preferring: adhT.
* (2-Naphthyl)methanol <=> 2-Naphthaldehyde. (2-Naphthyl)methanol + NAD+ <=> 2-Naphthaldehyde + NADH + H+ (R06927, EC 1.1.1.1). Catalysed by S-(hydroxymethyl)glutathione dehydrogenase / alcohol dehydrogenase: RHODOSMS8_01104, flhA; alcohol dehydrogenase, propanol-preferring: adhT.
* Phenylacetonitrile <=> 2-Phenylacetamide. Phenylacetonitrile + H2O <=> 2-Phenylacetamide (R07854, EC 4.2.1.84). Catalysed by nitrile hydratase subunit alpha: nthA; nitrile hydratase subunit beta: nthB.
* 2-Phenylacetamide <=> Phenylacetic acid. 2-Phenylacetamide + H2O <=> Phenylacetic acid + Ammonia (R02540, EC 3.5.1.4). Catalysed by amidase: aam, nylA.
* beta-1,2,3,4,5,6-Hexachlorocyclohexane <=> beta-2,3,4,5,6-Pentachlorocyclohexanol. beta-1,2,3,4,5,6-Hexachlorocyclohexane + H2O <=> beta-2,3,4,5,6-Pentachlorocyclohexanol + Hydrochloric acid (R07669, EC 3.8.1.5). Catalysed by haloalkane dehalogenase: dhmA1, dhmA, linB.
* beta-2,3,4,5,6-Pentachlorocyclohexanol <=> beta-2,3,5,6-Tetrachloro-1,4-cyclohexanediol. beta-2,3,4,5,6-Pentachlorocyclohexanol + H2O <=> beta-2,3,5,6-Tetrachloro-1,4-cyclohexanediol + Hydrochloric acid (R07670, EC 3.8.1.5). Catalysed by haloalkane dehalogenase: dhmA1, dhmA, linB.
* Bromoxynil <=> 3,5-Dibromo-4-hydroxybenzamide. Bromoxynil + H2O <=> 3,5-Dibromo-4-hydroxybenzamide (R07780, EC 4.2.1.84). Catalysed by nitrile hydratase subunit alpha: nthA; nitrile hydratase subunit beta: nthB.
* Thiobenzamide <=> Thiobenzamide S-oxide. Thiobenzamide + Oxygen + NADPH + H+ <=> Thiobenzamide S-oxide + NADP+ + H2O (R07836, EC 1.14.13.-). Catalysed by monooxygenase: ethA (RHODOSMS8_03432).
* Thiobenzamide S-oxide <=> Thiobenzamide S,S-dioxide. Thiobenzamide S-oxide + NADPH + H+ + Oxygen <=> Thiobenzamide S,S-dioxide + NADP+ + H2O (R07837, EC 1.14.13.-). Catalysed by monooxygenase: ethA.
* Benzonitrile <=> Benzamide. Benzonitrile + H2O <=> Benzamide (R05596, EC 4.2.1.84). Catalysed by nitrile hydratase subunit alpha: nthA; nitrile hydratase subunit beta: nthB.
* Benzamide <=> Benzoate. Benzamide + H2O <=> Benzoate + Ammonia (R05590, EC 3.5.1.4). Catalysed by amidase: aam, nylA.
* 2,3,5-Trichloromaleylacetate <=> 2,4-Dichloro-3-oxoadipate. 2,3,5-Trichloromaleylacetate + 2 NADH + 2 H+ <=> 2,4-Dichloro-3-oxoadipate + 2 NAD+ + Hydrochloric acid (R09137, EC 1.3.1.32). Catalysed by maleylacetate reductase: tfdF.
* 2,3,5-Trichloromaleylacetate <=> 2,4-Dichloro-3-oxoadipate. 2,3,5-Trichloromaleylacetate + 2 NADPH + 2 H+ <=> 2,4-Dichloro-3-oxoadipate + 2 NADP+ + Hydrochloric acid (R09138, EC 1.3.1.32). Catalysed by maleylacetate reductase: tfdF.
* 2-Chloro-5-methylmaleylacetate <=> 5-Methylmaleylacetate. 2-Chloro-5-methylmaleylacetate + NADH + H+ <=> 5-Methylmaleylacetate + NAD+ + Hydrochloric acid (R09223, EC 1.3.1.32). Catalysed by maleylacetate reductase: tfdF.
* 5-Methylmaleylacetate <=> 2-Methyl-3-oxoadipate. 5-Methylmaleylacetate + NADH + H+ <=> 2-Methyl-3-oxoadipate + NAD+ (R09224, EC 1.3.1.32). Catalysed by maleylacetate reductase: tfdF.
* (S)-Limonene <=> (4S)-Limonene-1,2-epoxide. (S)-Limonene + NADH + H+ + Oxygen <=> (4S)-Limonene-1,2-epoxide + NAD+ + H2O (R09385, EC 1.14.13.107). Catalysed by limonene 1,2-monooxygenase: limB.
* (4S)-Limonene-1,2-epoxide <=> (1R,2R,4S)-Limonene-1,2-diol. (4S)-Limonene-1,2-epoxide + H2O <=> (1R,2R,4S)-Limonene-1,2-diol (R09387, EC 3.3.2.8). Catalysed by limonene-1,2-epoxide hydrolase: limA.
* (S)-Limonene <=> (4S)-Limonene-1,2-epoxide. (S)-Limonene + NADPH + Oxygen + H+ <=> (4S)-Limonene-1,2-epoxide + NADP+ + H2O (R09389, EC 1.14.13.107). Catalysed by limonene 1,2-monooxygenase: limB.
* (R)-Limonene <=> Limonene-1,2-epoxide. (R)-Limonene + NADPH + Oxygen + H+ <=> Limonene-1,2-epoxide + NADP+ + H2O (R09393, EC 1.14.13.107). Catalysed by limonene 1,2-monooxygenase: limB.
* D-erythro-3-Hydroxyaspartate <=> Glyoxylate + Glycine. D-erythro-3-Hydroxyaspartate <=> Glycine + Glyoxylate (R09718, EC 4.1.3.41). Catalysed by 3-hydroxy-D-aspartate aldolase: RHODOSMS8_00137.
* 1D-chiro-Inositol <=> 1-Keto-D-chiro-inositol. 1D-chiro-Inositol + NAD+ <=> 1-Keto-D-chiro-inositol + NADH + H+ (R09951, EC 1.1.1.369). Catalysed by myo-inositol 2-dehydrogenase / D-chiro-inositol 1-dehydrogenase: iolX.
* 4-Nitrobenzoate <=> 4-Hydroxylaminobenzoate. 4-Nitrobenzoate + 2 NADPH + 2 H+ <=> 4-Hydroxylaminobenzoate + 2 NADP+ + H2O (R13557, EC 1.7.1.-). Catalysed by 4-nitrobenzoate reductase: nfnB (RHODOSMS8_02298).
* Guanidine <=> Carboxyguanidine. ATP + Guanidine + HCO3- <=> ADP + Orthophosphate + Carboxyguanidine (R13626, EC 6.3.4.26). Catalysed by urea/guanidine carboxylase: accA1 (RHODOSMS8_03364).

## Other genes on the map
* smtB (RHODOSMS8_01024): alpha-methylacyl-CoA racemase [K01796; EC 5.1.99.4]

## Modules complete in this genome
* Pentose phosphate pathway, non-oxidative phase, fructose-6P => ribose-5P (M00007)
* CAM (Crassulacean acid metabolism), dark (M00168)
* CAM (Crassulacean acid metabolism), light (M00169)

## Related pathways
* Glycolysis / Gluconeogenesis; Citrate cycle (TCA cycle); Pentose phosphate pathway; Fructose and mannose metabolism; Ascorbate and aldarate metabolism; Purine metabolism; Glycine, serine and threonine metabolism; Lysine biosynthesis; Lysine degradation; Tyrosine metabolism; Phenylalanine metabolism; Chlorocyclohexane and chlorobenzene degradation; Benzoate degradation; Fluorobenzoate degradation; Phosphonate and phosphinate metabolism; Inositol phosphate metabolism; Pyruvate metabolism; Toluene degradation; Chloroalkane and chloroalkene degradation; Naphthalene degradation; Aminobenzoate degradation; Glyoxylate and dicarboxylate metabolism; Styrene degradation; Methane metabolism; Carbon fixation by Calvin cycle; Other carbon fixation pathways; Vitamin B6 metabolism; Nicotinate and nicotinamide metabolism; Atrazine degradation; Limonene degradation; Pinene, camphor and geraniol degradation; Nitrogen metabolism; Sulfur metabolism; Caprolactam degradation
